One subsystem of Model Exported from COBRA Toolbox (hongzhonglu/yeast_GEM_multi_omics_analysis), a genome-scale metabolic model of Saccharomyces cerevisiae S288C: 15 reactions and 1 gene.

- H2O (s_0803) ⇌ H2O (s_3226) in the cytoplasm. H2O transport, cytoplasm-mitochondrial membrane, no gene assigned.
- CO2 (s_0456) ⇌ CO2 (s_3129) in the cytoplasm. carbon dioxide transport, cytoplasm-mitochondrial membrane, no gene assigned.
- palmitoleoyl-CoA(4-) (s_2877) ⇌ palmitoleoyl-CoA(4-) (s_3320) in the cytoplasm. palmitoleoyl-CoA transport, cytoplasm-mitochondrial membrane, no gene assigned.
- oleoyl-CoA (s_1262) ⇌ oleoyl-CoA (s_3322) in the cytoplasm. oleoyl-CoA transport, cytoplasm-mitochondrial membrane, no gene assigned.
- diglyceride (1-16:0, 2-16:1) (s_3521) ⇌ diglyceride (1-16:0, 2-16:1) (s_3497) in the cytoplasm. diglyceride (1-16:0, 2-16:1) transport, mitochondrial membrane-cytoplasm, no gene assigned.
- diglyceride (1-16:1, 2-16:1) (s_3522) ⇌ diglyceride (1-16:1, 2-16:1) (s_3500) in the cytoplasm. diglyceride (1-16:1, 2-16:1) transport, mitochondrial membrane-cytoplasm, no gene assigned.
- diglyceride (1-18:0, 2-16:1) (s_3523) ⇌ diglyceride (1-18:0, 2-16:1) (s_3502) in the cytoplasm. diglyceride (1-18:0, 2-16:1) transport, mitochondrial membrane-cytoplasm, no gene assigned.
- diglyceride (1-18:1, 2-16:1) (s_3524) ⇌ diglyceride (1-18:1, 2-16:1) (s_3504) in the cytoplasm. diglyceride (1-18:1, 2-16:1) transport, mitochondrial membrane-cytoplasm, no gene assigned.
- diglyceride (1-16:0, 2-18:1) (s_3525) ⇌ diglyceride (1-16:0, 2-18:1) (s_3506) in the cytoplasm. diglyceride (1-16:0, 2-18:1) transport, mitochondrial membrane-cytoplasm, no gene assigned.
- diglyceride (1-16:1, 2-18:1) (s_3526) ⇌ diglyceride (1-16:1, 2-18:1) (s_3508) in the cytoplasm. diglyceride (1-16:1, 2-18:1) transport, mitochondrial membrane-cytoplasm, no gene assigned.
- palmitate (s_3271) ⇌ palmitate (s_1286) in the cytoplasm. palmitate transport, mitochondrial membrane-cytoplasm, no gene assigned.
- stearate (s_3277) ⇌ stearate (s_1449) in the cytoplasm. stearate transport, mitochondrial membrane-cytoplasm, no gene assigned.
- CoA (s_3321) ⇌ CoA (s_0529) in the cytoplasm. coenzyme A transport, mitochondrial membrane-cytoplasm, encoded by LEU5 [YHR002W].
- phosphatidylglycerol backbone (s_3736) → phosphatidylglycerol backbone (s_3737) in the cytoplasm. phosphatidylglycerol transport, no gene assigned. pseudo-reaction part of the SLIMEr formalism (PR #112); units in mg/gDWh
- cardiolipin backbone (s_3738) → cardiolipin backbone (s_3739) in the cytoplasm. cardiolipin transport, no gene assigned. pseudo-reaction part of the SLIMEr formalism (PR #112); units in mg/gDWh

Subsystem: Transport [c, mm]